One subsystem of KBase model GCF_000304455.1, a genome-scale metabolic model of Cardinium endosymbiont cEper1 of Encarsia pergandiella: 3 reactions.
The model file names no subsystems; reactions are grouped by the subsystem or pathway that their identifiers have in BiGG, VMH, KEGG or MetaCyc, so a group may be only a fragment of its pathway.

1. D-threo-2,4-diaminopentanoate:NAD+ oxidoreductase (deaminating), EC 1.4.1.12
   NADH + NH3 + H+ + 2-Amino-4-oxopentanoate -> H2O + NAD + 2,4-Diaminopentanoate  (cytosol)
   KEGG R04200

2. D-Ornithine 4,5-aminomutase, EC 5.4.3.5
   2,4-Diaminopentanoate -> D-Ornithine  (cytosol)
   KEGG R02461

3. ornithine racemase, EC 5.1.1.10, 5.1.1.12, 5.1.1.9
   D-Ornithine -> Ornithine  (cytosol)
   KEGG R00672

Subsystem: D-Arginine and D-ornithine metabolism